2702.166 (emmamglass/bacterialvaginosis_interactions): Glyoxylate and dicarboxylate metabolism
Organism: Gardnerella vaginalis
4 reactions and 5 genes.
The model file names no subsystems; reactions are grouped by the subsystem or pathway that their identifiers have in BiGG, VMH, KEGG or MetaCyc, so a group may be only a fragment of its pathway.
The model names genes by KEGG entries, such as gvh:HMPREF9231_0751. These are probably homologs, not this organism's own genes.

- 2-Phosphoglycolate + H2O → Glycolate + Phosphate in the cytosol. Phosphoglycolate Phosphatase, Glyoxysomal (EC 3.1.3.18), encoded by gvh:HMPREF9231_0751 or cgy:CGLY_10085.
- 1,2-Ethanediol + NAD ⇌ NADH + H+ + Glycolaldehyde in the cytosol. 1,2-Ethanediol:Nad+ Oxidoreductase (EC 1.1.1.77), encoded by gvh:HMPREF9231_0868.
- H2O + 10-Formyltetrahydrofolate ⇌ Formate + H+ + Tetrahydrofolate in the cytosol. Formyltetrahydrofolate Hydrolase (EC 3.5.1.10), encoded by hae:halTADL_3051.
- NAD + Glycine + Tetrahydrofolate ⇌ NADH + CO2 + NH3 + 5-10-Methylenetetrahydrofolate in the cytosol. Aminomethyltransferase (EC 1.4.4.2, 1.8.1.4, 2.1.2.10), encoded by oih:OB1415.